# Cardiolipin Biosynthesis CL(22:6(4Z,7Z,10Z,13Z,16Z,19Z)/22:6(4Z,7Z,10Z,13Z,16Z,19Z)/18:2(9Z,12Z)/22:6(4Z,7Z,10Z,13Z,16Z,19Z)) (SMP0344862)

Organism: Mus musculus
Category: Metabolite Pathway / Metabolic

## Summary
Cardiolipin (CL) is an important component of the inner mitochondrial membrane where it constitutes about 20% of the total lipid composition. It is essential for the optimal function of numerous enzymes that are involved in mitochondrial energy metabolism (Wikipedia). Cardiolipin biosynthesis occurs mainly in the mitochondria, but there also exists an alternative synthesis route for CDP-diacylglycerol that takes place in the endoplasmic reticulum. This second route may supplement this pathway. All membrane-localized enzymes are coloured dark green in the image. First, dihydroxyacetone phosphate (or glycerone phosphate) from glycolysis is used by the cytosolic enzyme glycerol-3-phosphate dehydrogenase [NAD(+)] to synthesize sn-glycerol 3-phosphate. Second, the mitochondrial outer membrane enzyme glycerol-3-phosphate acyltransferase esterifies an acyl-group to the sn-1 position of sn-glycerol 3-phosphate to form 1-acyl-sn-glycerol 3-phosphate (lysophosphatidic acid or LPA). Third, the enzyme 1-acyl-sn-glycerol-3-phosphate acyltransferase converts LPA into phosphatidic acid (PA or 1,2-diacyl-sn-glycerol 3-phosphate) by esterifying an acyl-group to the sn-2 position of the glycerol backbone. PA is then transferred to the inner mitochondrial membrane to continue cardiolipin synthesis. Fourth, magnesium-dependent phosphatidate cytidylyltransferase catalyzes the conversion of PA into CDP-diacylglycerol. Fifth, CDP-diacylglycerol--glycerol-3-phosphate 3-phosphatidyltransferase synthesizes phosphatidylglycerophosphate (PGP). Sixth, phosphatidylglycerophosphatase and protein-tyrosine phosphatase dephosphorylates PGP to form phosphatidylglycerol (PG). Last, cardiolipin synthase catalyzes the synthesis of cardiolipin by transferring a phosphatidyl group from a second CDP-diacylglycerol to PG. It requires a divalent metal cation cofactor.

## Reactions among these elements
1. Dihydroxyacetone phosphate + NADH => Glycerol 3-phosphate + NAD; enzyme: Glycerol-3-phosphate dehydrogenase [NAD(+)], cytoplasmic (Gpd1)
2. Docosahexaenoyl-CoA + Glycerol 3-phosphate => Coenzyme A + LysoPA(22:6(4Z,7Z,10Z,13Z,16Z,19Z)/0:0); enzyme: Glycerol-3-phosphate acyltransferase (Gpam)
3. LysoPA(22:6(4Z,7Z,10Z,13Z,16Z,19Z)/0:0) + Docosahexaenoyl-CoA => PA(22:6(4Z,7Z,10Z,13Z,16Z,19Z)/22:6(4Z,7Z,10Z,13Z,16Z,19Z)) + Coenzyme A; enzyme: 1-Acyl-sn-glycerol-3-phosphate acyltransferase epsilon (Agpat5)
4. Cytidine triphosphate + PA(22:6(4Z,7Z,10Z,13Z,16Z,19Z)/22:6(4Z,7Z,10Z,13Z,16Z,19Z)) => Pyrophosphate + CDP-DG(22:6(4Z,7Z,10Z,13Z,16Z,19Z)/22:6(4Z,7Z,10Z,13Z,16Z,19Z)); enzyme: Phosphatidate cytidylyltransferase 2 (Cds2)
5. CDP-DG(22:6(4Z,7Z,10Z,13Z,16Z,19Z)/22:6(4Z,7Z,10Z,13Z,16Z,19Z)) + Glycerol 3-phosphate => PGP(22:6(4Z,7Z,10Z,13Z,16Z,19Z)/22:6(4Z,7Z,10Z,13Z,16Z,19Z)) + Cytidine monophosphate; enzyme: CDP-diacylglycerol--glycerol-3-phosphate 3-phosphatidyltransferase, mitochondrial (Pgs1)

## Proteins
Glycerol-3-phosphate dehydrogenase [NAD(+)], cytoplasmic (Gpd1, P13707); Glycerol-3-phosphate dehydrogenase [NAD(+)], cytoplasmic (Gpd1, Q5DTS5); 1-Acyl-sn-glycerol-3-phosphate acyltransferase epsilon (Agpat5, Q9D1E8); 1-acyl-sn-glycerol-3-phosphate acyltransferase epsilon (Agpat5, Q8CGN6); Phosphatidate cytidylyltransferase 2 (Cds2, Q99L43); Phosphatidate cytidylyltransferase 2 (Cds2, Q6NSU1); CDP-diacylglycerol--glycerol-3-phosphate 3-phosphatidyltransferase, mitochondrial (Pgs1, Q8BHF7); CDP-diacylglycerol--glycerol-3-phosphate 3-phosphatidyltransferase, mitochondrial (Pgs1, Q8R4R7); Phosphatidylglycerophosphatase and protein-tyrosine phosphatase 1 (Ptpmt1, Q66GT5); Phosphatidylglycerophosphatase and protein-tyrosine phosphatase 1 (Ptpmt1, Q9D622); Glycerol-3-phosphate acyltransferase; Cardiolipin synthase

## Genes in the diagram
Gpam, Crls1

## Metabolites
CDP-DG(18:2(9Z,12Z)/22:6(4Z,7Z,10Z,13Z,16Z,19Z)); CDP-DG(22:6(4Z,7Z,10Z,13Z,16Z,19Z)/22:6(4Z,7Z,10Z,13Z,16Z,19Z)); Coenzyme A; Cytidine monophosphate; Cytidine triphosphate; Dihydroxyacetone phosphate; Docosahexaenoyl-CoA; Glycerol 3-phosphate; Hydrogen Ion; LysoPA(22:6(4Z,7Z,10Z,13Z,16Z,19Z)/0:0); NAD; NADH; PA(22:6(4Z,7Z,10Z,13Z,16Z,19Z)/22:6(4Z,7Z,10Z,13Z,16Z,19Z)); PG(16:0/16:0); PGP(22:6(4Z,7Z,10Z,13Z,16Z,19Z)/22:6(4Z,7Z,10Z,13Z,16Z,19Z)); Phosphate; Pyrophosphate; Water

## References
PMID 3027100, PMID 3755721, PMID 3015943, PMID 1721057, PMID 16682971, PMID 16141072